AGORA2 Streptococcus agalactiae LMG 15090: Tetrahydrobiopterin metabolism
Organism: Streptococcus agalactiae LMG 15090
4 reactions and 4 genes.

- GTP + H2O → 7,8-dihydroneopterin 3-triphosphate(4-) + Formate + H+ in the cytosol. GTP Cyclohydrolase I (EC 3.5.4.16), encoded by 1105276.3.2013_1.peg. Rhea 17476; KEGG R00424; MetaNetX MNXR100453.
- 4a-hydroxytetrahydrobiopterin → 6,7-dihydrobiopterin + H2O in the cytosol. Tetrahydrobiopterin-4A-Carbinolamine Dehydratase, encoded by WP_000403395.1. MetaNetX MNXR104802.
- 6,7-dihydrobiopterin + H+ + NADH → NAD+ + 5,6,7,8-tetrahydrobiopterin in the cytosol. 6, 7-Dihydropteridine Reductase (EC 1.5.1.34), encoded by SAG0086_RS117100 or SAG0086_RS114095. MetaNetX MNXR97436.
- 6,7-dihydrobiopterin + H+ + NADPH → NADP+ + 5,6,7,8-tetrahydrobiopterin in the cytosol. NADPH:6, 7-Dihydropteridine Oxidoreductase Ec:1.5.1.34, encoded by SAG0086_RS117100 or SAG0086_RS114095. MetaNetX MNXR105334.